One carbon pool by folate in Rickettsia prowazekii str. Breinl
Subsystem of 1290428.3 (emmamglass/Bacterial_Pathogens_GENRE_Database), a genome-scale metabolic model of Rickettsia prowazekii str. Breinl. It holds 6 reactions and 5 genes.
The model file names no subsystems; reactions are grouped by the subsystem or pathway that their identifiers have in BiGG, VMH, KEGG or MetaCyc, so a group may be only a fragment of its pathway.
The model names genes by KEGG entries, such as rpl:H375_4110. These are probably homologs, not this organism's own genes.

1. 10-Formyltetrahydrofolate:L-methionyl-tRNA N-formyltransferase, EC 2.1.2.9
   10-Formyltetrahydrofolate + L-Methionyl-tRNA <=> N-Formylmethionyl-tRNA + H+ + Tetrahydrofolate  (cytosol)
   Genes: rpl:H375_4110 or tmr:Tmar_0918

2. 5,6,7,8-Tetrahydrofolate:Nadp+ Oxidoreductase, EC 1.5.1.3
   Folate + 2 NADPH + 2 H+ <=> 2 NADP + Tetrahydrofolate  (cytosol)

3. RXN-6321, EC 2.1.2.10
   H+ + 5-Formyltetrahydrofolate => 5-10-Methenyltetrahydrofolate + H2O  (cytosol)
   Genes: hwa:HQ_3112A

4. Methenyltetrahydrofolate Cyclohydrolase, EC 3.5.4.9
   H+ + 10-Formyltetrahydrofolate <=> H2O + 5-10-Methenyltetrahydrofolate  (cytosol)
   Genes: rpr:RP515

5. Methylenetetrahydrofolate Dehydrogenase (Nadp+), EC 1.5.1.5
   NADPH + 5-10-Methenyltetrahydrofolate <=> NADP + 5-10-Methylenetetrahydrofolate  (cytosol)
   Genes: rpr:RP515

6. 5-Formyltetrahydrofolate Cyclo-Ligase, EC 6.3.3.2
   ATP + 5-Formyltetrahydrofolate => ADP + Phosphate + 5-10-Methenyltetrahydrofolate  (cytosol)
   Genes: rpo:MA1_02240